One subsystem of reference_database_600 (csiro/PLUM), a genome-scale metabolic model of Pseudomonas aeruginosa PAO1: 4 reactions.
The model file names no subsystems; reactions are grouped by the subsystem or pathway that their identifiers have in BiGG, VMH, KEGG or MetaCyc, so a group may be only a fragment of its pathway.

1. Efflux of atorvastatin lactone by P-gp from the enterocytes into lumen
   Atorvastatin-lactone [cytosol] + ATP [cytosol] + H2O [cytosol] => Atorvastatin-lactone [extracellular space] + ADP [cytosol] + H+ [cytosol] + Phosphate [cytosol]

2. PAPSitr
   3'-Phosphoadenylyl sulfate [endoplasmic reticulum] => 3'-Phosphoadenylyl sulfate [cytosol]

3. Oxidation of S-ibuprofen to 2-hydroxy-ibuprofen in heaptocytes
   H+ + Ibuprofen-S + NADPH + O2 => 2-hydroxy-S-ibuprofen + NADP+ + H2O  (endoplasmic reticulum)

4. Uptake of midazolam by enterocytes
   Midazolam [extracellular space] => Midazolam [cytosol]

Subsystem: Drug metabolism